A KEGG organism pathway
Organism: Cronobacter sakazakii ATCC 29544 (Prokaryotes > Bacteria > Enterobacteria > Cronobacter)
Derived from the reference map by orthology, which does not show that the pathway is active here.

Reactions:
Chorismate <=> Isochorismate (R01717, EC 5.4.4.2). Catalysed by isochorismate synthase: CSK29544_02008; menaquinone-specific isochorismate synthase: CSK29544_02255.
Isochorismate => (2S,3S)-2,3-Dihydro-2,3-dihydroxybenzoate. Isochorismate + H2O <=> (2S,3S)-2,3-Dihydro-2,3-dihydroxybenzoate + Pyruvate (R03037, EC 3.3.2.1). Catalysed by bifunctional isochorismate lyase / aryl carrier protein: CSK29544_02010.
(2S,3S)-2,3-Dihydro-2,3-dihydroxybenzoate => 2,3-Dihydroxybenzoate. (2S,3S)-2,3-Dihydro-2,3-dihydroxybenzoate + NAD+ <=> 2,3-Dihydroxybenzoate + NADH + H+ (R01505, EC 1.3.1.28). Catalysed by 2,3-dihydro-2,3-dihydroxybenzoate dehydrogenase: CSK29544_02011.
2,3-Dihydroxybenzoate => Enterochelin. 6 ATP + 3 2,3-Dihydroxybenzoate + 3 L-Serine <=> Enterochelin + 6 AMP + 6 Diphosphate (R07644, EC 6.3.2.14). Catalysed by bifunctional isochorismate lyase / aryl carrier protein: CSK29544_02010; enterobactin synthetase component D / holo-[acyl-carrier protein] synthase: CSK29544_04018; 2,3-dihydroxybenzoate---[aryl-carrier protein] ligase: CSK29544_02009; L-serine---[L-seryl-carrier protein] ligase: CSK29544_04014.

Other genes on the map:
CSK29544_02012: hypothetical protein [K24147]

This pathway is Biosynthesis of siderophore group nonribosomal peptides - Cronobacter sakazakii ATCC 29544.
KEGG pathway csj01053
Class: Metabolism > Metabolism of terpenoids and polyketides
